Glycine, serine and threonine metabolism in Homo sapiens
Subsystem of blankName (saracardoso/Metabolic_Models), a genome-scale metabolic model of Homo sapiens. It holds 63 reactions and 50 genes.

1. MAR00457, EC 2.7.1.31
   ATP + glycerate -> 3-phospho-D-glycerate + ADP + H+  (cytosol)
   Genes: GLYCTK
   Evidence: PMID 16753811, 216417, 2537226, 6252205 Closed in the default model.

2. MAR03839, EC 1.1.1.95
   3-phospho-D-glycerate + NAD+ -> 3-phosphonooxypyruvate + H+ + NADH  (cytosol)
   Genes: PHGDH or UBAC2
   Evidence: PMID 14645240 Closed in the default model.

3. MAR03841, EC 2.6.1.52
   3-phosphonooxypyruvate + glutamate -> 3-phosphoserine + AKG  (cytosol)
   Genes: PSAT1
   Evidence: PMID 12633500, 6089514 Closed in the default model.

4. MAR03843, EC 3.1.3.3
   3-phosphoserine + H2O -> Pi + serine  (cytosol)
   Genes: VPS29 or PSPH
   Evidence: PMID 4307821 Closed in the default model.

5. MAR03845, EC 2.1.2.1
   serine + THF -> 5,10-methylene-THF + glycine + H2O  (cytosol)
   Genes: SHMT1
   Evidence: PMID 10762066, 6821365, 8505317 Closed in the default model.

6. MAR03901, EC 2.1.1.20
   glycine + SAM -> H+ + SAH + sarcosine  (cytosol)
   Genes: GNMT
   Evidence: PMID 9597750 Closed in the default model.

7. MAR04700, EC 1.5.8.4
   formaldehyde + H+ + NADPH + sarcosine <-> dimethylglycine + H2O + NADP+  (cytosol)
   Genes: PDPR or DMGDH

8. MAR04582, EC 2.1.4.1
   arginine + glycine -> guanidinoacetate + ornithine  (cytosol)
   Genes: GATM
   Evidence: PMID 15465786, 9148748 Closed in the default model.

9. Formation of Hexanoyl-Glycine, EC 2.3.1.13
   glycine + hexanoyl-CoA -> CoA + H+ + Hexanoyl-Glycine  (cytosol)
   Genes: GLYAT
   Evidence: PMID 500826, 8283379, 22133302, 8725270 Closed in the default model.

10. Formation of Suberyl-Glycine, EC 2.3.1.13
   glycine + Suberyl Coenzyme A -> CoA + H+ + Suberyl-Glycine  (cytosol)
   Genes: GLYAT
   Evidence: PMID 2775902, 947635 Closed in the default model.

11. MAR03883, EC 4.3.1.17, 4.3.1.19
   serine -> H+ + NH3 + pyruvate  (cytosol)
   Genes: SDS or SDSL or SRR
   Evidence: PMID 4433562 Closed in the default model.

12. MAR04198, EC 2.6.1.51
   pyruvate + serine -> alanine + hydroxypyruvate  (cytosol)
   Genes: AGXT
   Evidence: PMID 10347152, 6469715

13. MAR04200, EC 4.3.1.17, 4.3.1.19
   serine -> dehydroalanine + H2O  (cytosol)
   Genes: SDS or SDSL or SRR
   Evidence: PMID 4433562 Closed in the default model.

14. MAR03974, EC 4.3.1.17, 4.3.1.19
   dehydroalanine + H2O -> H+ + NH3 + pyruvate  (cytosol)
   Genes: SDS or SDSL or SRR
   Evidence: PMID 15618015, 4156834 Closed in the default model.

15. MAR00460, EC 2.7.1.31
   ATP + glycerate -> 3-phospho-D-glycerate + ADP + H+  (mitochondria)
   Genes: GLYCTK
   Evidence: PMID 16753811, 216417, 2537226, 6252205 Closed in the default model.

16. MAR03750, EC 2.3.1.13
   CoA + H+ + isobutyrylglycine -> glycine + isobutyryl-CoA  (mitochondria)
   Genes: GLYAT or GLYATL2 or GLYATL1
   Evidence: PMID 3707752 Closed in the default model.

17. MAR03771, EC 2.3.1.13
   CoA + H+ + isovalerylglycine <-> glycine + isovaleryl-CoA  (mitochondria)
   Genes: GLYAT or GLYATL2 or GLYATL1
   Evidence: PMID 3707752

18. MAR03782, EC 2.3.1.13
   2-methylbutyryl-CoA + glycine -> 2-methylbutyrylglycine + CoA + H+  (mitochondria)
   Genes: GLYAT or GLYATL2 or GLYATL1
   Evidence: PMID 3707752 Closed in the default model.

19. MAR04742, EC 2.3.1.37
   glycine + H+ + succinyl-CoA -> 5-aminolevulinate + CO2 + CoA  (mitochondria)
   Genes: ALAS1 or ALAS2 or CPNE7
   Evidence: PMID 7592562 Closed in the default model.

20. MAR04792, EC 2.1.2.1
   5,10-methylene-THF + glycine + H2O <-> serine + THF  (mitochondria)
   Genes: SHMT2
   Evidence: PMID 10762066, 6821365, 8505317

21. MAR08434, EC 1.8.1.4, 2.1.2.10
   S-aminomethyldihydrolipoamide + THF -> 5,10-methylene-THF + dihydrolipoamide + H+ + NH3  (mitochondria)
   Genes: DLD and GCSH and AMT and GLDC

22. MAR06409, EC 1.8.1.4, 2.1.2.10
   H+ + lipoamide + NADH <-> dihydrolipoamide + NAD+  (mitochondria)
   Genes: DLD and GCSH and AMT and GLDC
   Evidence: PMID 2643922

23. MAR08436, EC 1.8.1.4, 2.1.2.10
   S-aminomethyldihydrolipoylprotein + THF -> 5,10-methylene-THF + dihydrolipoylprotein + H+ + NH3  (mitochondria)
   Genes: DLD and GCSH and AMT and GLDC

24. MAR08437, EC 1.8.1.4, 2.1.2.10
   H+ + lipoylprotein + NADH <-> dihydrolipoylprotein + NAD+  (mitochondria)
   Genes: DLD and GCSH and AMT and GLDC

25. MAR08433, EC 1.8.1.4, 2.1.2.10
   glycine + H+ + lipoamide -> CO2 + S-aminomethyldihydrolipoamide  (mitochondria)
   Genes: DLD and GCSH and AMT and GLDC

26. MAR08435, EC 1.4.4.2
   glycine + H+ + lipoylprotein -> CO2 + S-aminomethyldihydrolipoylprotein  (mitochondria)
   Genes: DLD and GCSH and AMT and GLDC

27. Acetylation of Glycine
   acetyl-CoA + glycine -> CoA + H+ + Acetyl-Glycine  (mitochondria)
   Evidence: PMID 24816252

28. Formation of Propionyl-Glycine, EC 2.3.1.13
   glycine + propanoyl-CoA -> CoA + H+ + Propionyl-Glycine  (mitochondria)
   Genes: GLYAT Closed in the default model.

29. Formation of Tiglylglycine, EC 2.3.1.13
   glycine + tiglyl-CoA -> CoA + H+ + Tiglyl Glycine  (mitochondria)
   Genes: GLYAT Closed in the default model.

30. MAR03770, EC 1.3.8.5
   3-methylcrotonyl-CoA + FADH2 <-> FAD + isovaleryl-CoA  (mitochondria)
   Genes: ACADSB

31. MAR03752, EC 1.3.8.5
   FADH2 + methacrylyl-CoA <-> FAD + isobutyryl-CoA  (mitochondria)
   Genes: ACADSB

32. MAR03772, EC 2.3.1.13
   3-methylcrotonoylglycine + CoA + H+ -> 3-methylcrotonyl-CoA + glycine  (mitochondria)
   Genes: GLYAT or GLYATL2 or GLYATL1
   Evidence: PMID 657530, 11406611 Closed in the default model.

33. MAR03784, EC 1.3.8.5
   2-methylbutyryl-CoA + FAD <-> FADH2 + tiglyl-CoA  (mitochondria)
   Genes: ACADSB

34. MAR03847, EC 2.3.1.29
   CoA + L-2-amino-3-oxobutanoic acid -> acetyl-CoA + glycine  (mitochondria)
   Genes: GCAT Closed in the default model.

35. Acetylation of Threonine
   acetyl-CoA + threonine -> CoA + H+ + Acetyl-Threonine  (mitochondria)
   Evidence: PMID 24816252 Closed in the default model.

36. Acetylation of Homoserine
   acetyl-CoA + homoserine -> CoA + H+ + Acetylhomoserine  (mitochondria)
   Evidence: PMID 24816252 Closed in the default model.

37. MAR03849, EC 1.5.3.1, 1.5.99.1
   H2O + O2 + sarcosine -> formaldehyde + glycine + H2O2  (peroxisome)
   Genes: SARDH or PIPOX Closed in the default model.

38. MAR04789, EC 1.4.3.3
   glycine + H2O + O2 -> glyoxalate + H+ + H2O2 + NH3  (peroxisome)
   Genes: DAO Closed in the default model.

39. MAR04791, EC 2.6.1.44
   alanine + glyoxalate -> glycine + pyruvate  (peroxisome)
   Genes: AGXT Closed in the default model.

40. MAR04467, EC 2.6.1.51
   pyruvate + serine -> alanine + hydroxypyruvate  (peroxisome)
   Genes: AGXT Closed in the default model.

41. MAR03852, EC 1.4.3.21
   aminoacetone + H2O + O2 -> H+ + H2O2 + methylglyoxal + NH3  (cytosol)
   Genes: AOC3

42. MAR03856, EC 1.1.1.79, 1.1.1.81
   H+ + methylglyoxal + NADH -> D-lactaldehyde + NAD+  (cytosol)
   Genes: GRHPR

43. MAR03860
   H+ + L-2-amino-3-oxobutanoic acid -> aminoacetone + CO2  (mitochondria) Closed in the default model.

44. MAR03939, EC 2.3.1.37
   2-amino-3-oxoadipate + CoA -> glycine + succinyl-CoA  (mitochondria)
   Genes: ALAS1 or ALAS2 or CPNE7
   Evidence: PMID 7592562 Closed in the default model.

45. MAR04199, EC 3.5.1.14
   H2O + N-acetyl-L-alanine -> acetate + alanine  (cytosol)
   Genes: ABHD14A-ACY1 or ACY1
   Evidence: PMID 9518469 Closed in the default model.

46. MAR04584, EC 2.7.3.2
   ATP + creatine <-> ADP + creatine-phosphate + H+  (cytosol)
   Genes: CKM or CKMT2 or CKB or CKMT1A or CKMT1B

47. MAR04696, EC 1.1.99.1
   choline + NAD+ -> betaine_aldehyde + H+ + NADH  (cytosol)
   Genes: CHDH

48. MAR04697, EC 1.2.1.8
   betaine_aldehyde + H2O + NAD+ -> betaine + 2 H+ + NADH  (cytosol)
   Genes: ALDH7A1
   Evidence: PMID 10505788, 7646513

49. MAR04699, EC 2.1.1.5
   betaine + homocysteine -> dimethylglycine + methionine  (cytosol)
   Genes: BHMT2 or BHMT Closed in the default model.

50. MAR04698, EC 1.2.1.8
   betaine_aldehyde + H2O + NADP+ -> betaine + 2 H+ + NADPH  (cytosol)
   Genes: ALDH7A1
   Evidence: PMID 10505788, 7646513 Closed in the default model.

51. MAR04788, EC 2.6.1.44
   alanine + glyoxalate -> glycine + pyruvate  (mitochondria)
   Genes: AGXT2 or AGXT Closed in the default model.

52. MAR08439, EC 1.5.8.4
   dimethylglycine + FAD + H2O -> FADH2 + formaldehyde + sarcosine  (mitochondria)
   Genes: DMGDH Closed in the default model.

53. MAR08441, EC 1.1.99.1
   choline + FAD -> betaine_aldehyde + FADH2  (mitochondria)
   Genes: CHDH Closed in the default model.

54. MAR08440, EC 1.2.1.8
   betaine_aldehyde + H2O + NAD+ -> betaine + 2 H+ + NADH  (mitochondria)
   Genes: ALDH7A1 Closed in the default model.

55. MAR09718, EC 2.7.1.39
   ATP + homoserine -> ADP + H+ + O-phospho-L-homoserine  (cytosol)

56. MAR09486, EC 4.2.3.1
   H2O + O-phospho-L-homoserine -> Pi + threonine  (cytosol)
   Genes: THNSL1

57. MAR04284
   threonine -> acetaldehyde + glycine  (cytosol) Closed in the default model.

58. MAR04348, EC 4.3.1.19
   threonine -> 2-oxobutyrate + H+ + NH3  (cytosol)
   Genes: SDS or SDSL Closed in the default model.

59. MAR08442, EC 1.2.7.2
   2-oxobutyrate + CoA + NAD+ -> CO2 + NADH + propanoyl-CoA  (cytosol) Closed in the default model.

60. MAR05392, EC 6.3.2.17
   6 ATP + 6 glutamate + THF -> 6 ADP + 6 H+ + 6 Pi + THF-hexaglutamate  (cytosol)
   Genes: FPGS
   Evidence: PMID 16859665, 2645826, 2695555, 7027025, 7142207

61. MAR05393, EC 3.4.19.9
   6 H2O + THF-hexaglutamate -> 6 glutamate + THF  (cytosol)
   Genes: GGH
   Evidence: PMID 12909365, 16859665

62. MAR07702, EC 1.1.1.79, 1.1.1.81
   glyoxalate + H+ + NADPH <-> glycolate + NADP+  (cytosol)
   Genes: GRHPR

63. MAR07703, EC 1.1.3.15
   glycolate + O2 -> glyoxalate + H2O2  (cytosol)
   Genes: HAO1 or HAO2 Closed in the default model.